eciCG875_repaired (xueliang20/MPECMM): Galactose metabolism
Organism: Corynebacterium glutamicum ATCC 13032
5 reactions.
The model file names no subsystems; reactions are grouped by the subsystem or pathway that their identifiers have in BiGG, VMH, KEGG or MetaCyc, so a group may be only a fragment of its pathway.

1. Stachyose fructohydrolase (SFH_No1)
   2e-06 prot_Q8NRD6 + H2O + stys ⇌ D-Fructose + mnt  (cytosol)

2. Stachyose fructohydrolase (SFH_No2)
   9e-06 prot_Q8NMD5 + H2O + stys ⇌ D-Fructose + mnt  (cytosol)

3. Galactose 1 phosphate uridylyltransferase (GALT), EC 2.7.7.10, 2.7.7.64
   alpha-D-Galactose 1-phosphate + H+ + UTP ⇌ Diphosphate + UDPgalactose  (cytosol)

4. Beta-glucuronidase (tryptophanyl) (GLCAASE3)
   H2O + trpglcur ⇌ D-Glucuronate + H+ + L-Tryptophan  (cytosol)

5. Glucuronosyltransferase (tryptophanyl) (GLCURT)
   L-Tryptophan + UDP-D-glucuronate ⇌ trpglcur + UDP  (cytosol)